Pentose and glucuronate interconversions in Spirochaeta thermophila (strain ATCC 700085 / DSM 6578 / Z-1203)
Subsystem of Path2Models BMID000000142131, a genome-scale metabolic model of Spirochaeta thermophila (strain ATCC 700085 / DSM 6578 / Z-1203). It holds 14 reactions and 12 genes.
The model assigns no subsystems; reactions are grouped by the KEGG pathway of their KEGG reaction, so a group may be only a fragment of its pathway. Arrows are two-way because the pipeline did not curate directions.

reaction | equation | compartment | EC | gene rule | PMID
D-Ribulose-5-phosphate 3-epimerase | D-xylulose 5-phosphate(2-) <-> D-ribulose 5-phosphate(2-) | intracellular | 5.1.3.1 | Spith_1725 | -
ATP:D-ribulose 5-phosphotransferase | H(+) + D-ribulose 5-phosphate(2-) + ADP <-> ATP + D-Ribulose | intracellular | 2.7.1.16, 2.7.1.47 | Spith_2096 | -
L-Arabinose aldose-ketose-isomerase | L-arabinopyranose <-> L-Ribulose | intracellular | 5.3.1.4 | Spith_2095 | -
ATP:L-ribulose 5-phosphotransferase | H(+) + ADP + L-ribulose 5-phosphate(2-) <-> L-Ribulose + ATP | intracellular | 2.7.1.16 | Spith_2096 | -
L-ribulose-5-phosphate 4-epimerase | D-xylulose 5-phosphate(2-) <-> L-ribulose 5-phosphate(2-) | intracellular | 5.1.3.4 | Spith_2094 | -
ATP:D-xylulose 5-phosphotransferase | H(+) + D-xylulose 5-phosphate(2-) + ADP <-> ATP + D-Xylulose | intracellular | 2.7.1.17 | Spith_0123 | -
D-xylose aldose-ketose-isomerase | D-xylose <-> D-Xylulose | intracellular | 5.3.1.5 | Spith_1689 | -
UTP:alpha-D-glucose-1-phosphate uridylyltransferase | H(+) + diphosphate(3-) + UDP-D-glucose(2-) <-> H(+) + UTP (3-) + alpha-D-glucose 1-phosphate(2-) | intracellular | 2.7.7.9 | Spith_0089 | -
D-glucuronate aldose-ketose-isomerase | D-glucopyranuronate <-> D-fructuronate | intracellular | 5.3.1.12 | Spith_0417 | -
D-Galacturonate aldose-ketose-isomerase | D-Tagaturonate <-> alpha-D-galacturonate | intracellular | 5.3.1.12 | Spith_0417 | -
5-Dehydro-4-deoxy-D-glucuronate ketol-isomerase | 5-dehydro-4-deoxy-D-glucuronate <-> 3-deoxy-D-glycero-hexo-2,5-diulosonate | intracellular | 5.3.1.17 | Spith_0377 | -
2-Dehydro-3-deoxy-D-gluconate:NAD+ 5-oxidoreductase | H(+) + NADH(2-) + 3-deoxy-D-glycero-hexo-2,5-diulosonate <-> 2-dehydro-3-deoxy-D-gluconate + NAD(+) | intracellular | 1.1.1.125, 1.1.1.127 | Spith_0378 | -
D-mannonate hydro-lyase | H2O + 2-dehydro-3-deoxy-D-gluconate <-> D-mannonate | intracellular | 4.2.1.8 | Spith_0580 | -
UDP-glucose:NAD+ 6-oxidoreductase | H2O + UDP-D-glucose(2-) + 2 NAD(+) <-> 3 H(+) + 2 NADH(2-) + UDP-alpha-D-glucuronate(3-) | intracellular | 1.1.1.22 | Spith_0011 | -